Reactions with no subsystem in Saccharomyces cerevisiae S288C (part 119 of 128)
Subsystem of modelSCE_Inulinase (edkerk/pcSecYeastSpecies), a genome-scale metabolic model of Saccharomyces cerevisiae S288C. It holds 21267 reactions and 874 genes.

- 201 H2O + 201 ATP + YGL031C_subunit → 201 H+ + 201 phosphate + 10 L-glutamate + 2 L-methionine + 18 L-alanine + 7 L-glutamine + 201 ADP + 3 L-aspartate + 8 L-glycine + 16 L-arginine + 4 L-asparagine + 14 L-serine + 2 L-histidine + 7 L-isoleucine + 4 L-proline + 7 L-threonine + L-tryptophan + L-tyrosine + 7 L-leucine + 30 L-lysine + 8 L-phenylalanine + 7 L-valine in the cytoplasm. r_YGL031C_subunit_degradation, no gene assigned.
- YGL048C_peptide → YGL048C_folding in the cytoplasm. YGL048C folding into c, no gene assigned.
- YGL048C_folding → YGL048C_misfolding in the cytoplasm. YGL048C Misfolding, no gene assigned.
- YGL048C_misfolding → YGL048C_subunit in the cytoplasm. YGL048C Misfolding, no gene assigned.
- 526 H2O + 526 ATP + YGL048C_subunit → 526 H+ + 526 phosphate + 35 L-glutamate + 15 L-methionine + 26 L-alanine + 13 L-glutamine + 526 ADP + 20 L-aspartate + 27 L-glycine + 27 L-arginine + 14 L-asparagine + 24 L-serine + 4 L-cysteine + 8 L-histidine + 31 L-isoleucine + 16 L-proline + 18 L-threonine + 8 L-tyrosine + 37 L-leucine + 36 L-lysine + 10 L-phenylalanine + 37 L-valine in the cytoplasm. r_YGL048C_subunit_degradation, no gene assigned.
- YGL076C_peptide → YGL076C_folding in the cytoplasm. YGL076C folding into c, no gene assigned.
- YGL076C_folding → YGL076C_misfolding in the cytoplasm. YGL076C Misfolding, no gene assigned.
- YGL076C_misfolding → YGL076C_subunit in the cytoplasm. YGL076C Misfolding, no gene assigned.
- 317 H2O + 317 ATP + YGL076C_subunit → 317 H+ + 317 phosphate + 16 L-glutamate + 3 L-methionine + 24 L-alanine + 12 L-glutamine + 317 ADP + 4 L-aspartate + 15 L-glycine + 15 L-arginine + 14 L-asparagine + 12 L-serine + 4 L-histidine + 21 L-isoleucine + 11 L-proline + 9 L-threonine + 2 L-tryptophan + 10 L-tyrosine + 20 L-leucine + 29 L-lysine + 10 L-phenylalanine + 14 L-valine in the cytoplasm. r_YGL076C_subunit_degradation, no gene assigned.
- YGL099W_peptide → YGL099W_folding in the cytoplasm. YGL099W folding into c, no gene assigned.
- YGL099W_folding → YGL099W_misfolding in the cytoplasm. YGL099W Misfolding, no gene assigned.
- YGL099W_misfolding → YGL099W_subunit in the cytoplasm. YGL099W Misfolding, no gene assigned.
- 832 H2O + 832 ATP + YGL099W_subunit → 832 H+ + 832 phosphate + 49 L-glutamate + 11 L-methionine + 50 L-alanine + 27 L-glutamine + 832 ADP + 43 L-aspartate + 35 L-glycine + 38 L-arginine + 39 L-asparagine + 37 L-serine + 4 L-cysteine + 11 L-histidine + 28 L-isoleucine + 33 L-proline + 26 L-threonine + 7 L-tryptophan + 21 L-tyrosine + 61 L-leucine + 62 L-lysine + 24 L-phenylalanine + 35 L-valine in the cytoplasm. r_YGL099W_subunit_degradation, no gene assigned.
- YGL103W_peptide → YGL103W_folding in the cytoplasm. YGL103W folding into c, no gene assigned.
- YGL103W_folding → YGL103W_misfolding in the cytoplasm. YGL103W Misfolding, no gene assigned.
- YGL103W_misfolding → YGL103W_subunit in the cytoplasm. YGL103W Misfolding, no gene assigned.
- 193 H2O + 193 ATP + YGL103W_subunit → 193 H+ + 193 phosphate + 5 L-glutamate + 5 L-methionine + 12 L-alanine + 4 L-glutamine + 193 ADP + 5 L-aspartate + 18 L-glycine + 12 L-arginine + 3 L-asparagine + 5 L-serine + 10 L-histidine + 9 L-isoleucine + 8 L-proline + 5 L-threonine + 2 L-tryptophan + 5 L-tyrosine + 9 L-leucine + 18 L-lysine + 5 L-phenylalanine + 10 L-valine in the cytoplasm. r_YGL103W_subunit_degradation, no gene assigned.
- YGL123W_peptide → YGL123W_folding in the cytoplasm. YGL123W folding into c, no gene assigned.
- YGL123W_folding → YGL123W_misfolding in the cytoplasm. YGL123W Misfolding, no gene assigned.
- YGL123W_misfolding → YGL123W_subunit in the cytoplasm. YGL123W Misfolding, no gene assigned.
- 330 H2O + 330 ATP + YGL123W_subunit → 330 H+ + 330 phosphate + 12 L-glutamate + 3 L-methionine + 21 L-alanine + 13 L-glutamine + 330 ADP + 6 L-aspartate + 28 L-glycine + 18 L-arginine + 10 L-asparagine + 12 L-serine + L-cysteine + 3 L-histidine + 17 L-isoleucine + 16 L-proline + 19 L-threonine + 3 L-tryptophan + 4 L-tyrosine + 21 L-leucine + 20 L-lysine + 7 L-phenylalanine + 21 L-valine in the cytoplasm. r_YGL123W_subunit_degradation, no gene assigned.
- YGL135W_peptide → YGL135W_folding in the cytoplasm. YGL135W folding into c, no gene assigned.
- YGL135W_folding → YGL135W_misfolding in the cytoplasm. YGL135W Misfolding, no gene assigned.
- YGL135W_misfolding → YGL135W_subunit in the cytoplasm. YGL135W Misfolding, no gene assigned.
- 282 H2O + 282 ATP + YGL135W_subunit → 282 H+ + 282 phosphate + 9 L-glutamate + 7 L-methionine + 9 L-alanine + 8 L-glutamine + 282 ADP + 12 L-aspartate + 10 L-glycine + 9 L-arginine + 14 L-asparagine + 19 L-serine + 4 L-cysteine + 2 L-histidine + 8 L-isoleucine + 9 L-proline + 6 L-threonine + L-tryptophan + 5 L-tyrosine + 25 L-leucine + 28 L-lysine + 10 L-phenylalanine + 23 L-valine in the cytoplasm. r_YGL135W_subunit_degradation, no gene assigned.
- YGL141W_peptide → YGL141W_folding in the cytoplasm. YGL141W folding into c, no gene assigned.
- YGL141W_folding → YGL141W_misfolding in the cytoplasm. YGL141W Misfolding, no gene assigned.
- YGL141W_misfolding → YGL141W_subunit in the cytoplasm. YGL141W Misfolding, no gene assigned.
- 1183 H2O + 1183 ATP + YGL141W_subunit → 1183 H+ + 1183 phosphate + 67 L-glutamate + 18 L-methionine + 42 L-alanine + 22 L-glutamine + 1183 ADP + 60 L-aspartate + 30 L-glycine + 44 L-arginine + 57 L-asparagine + 80 L-serine + 9 L-cysteine + 17 L-histidine + 50 L-isoleucine + 31 L-proline + 43 L-threonine + 9 L-tryptophan + 39 L-tyrosine + 120 L-leucine + 73 L-lysine + 57 L-phenylalanine + 43 L-valine in the cytoplasm. r_YGL141W_subunit_degradation, no gene assigned.
- YGL147C_peptide → YGL147C_folding in the cytoplasm. YGL147C folding into c, no gene assigned.
- YGL147C_folding → YGL147C_misfolding in the cytoplasm. YGL147C Misfolding, no gene assigned.
- YGL147C_misfolding → YGL147C_subunit in the cytoplasm. YGL147C Misfolding, no gene assigned.
- 248 H2O + 248 ATP + YGL147C_subunit → 248 H+ + 248 phosphate + 9 L-glutamate + 4 L-methionine + 7 L-alanine + 7 L-glutamine + 248 ADP + 11 L-aspartate + 13 L-glycine + 11 L-arginine + 13 L-asparagine + 8 L-serine + L-cysteine + 5 L-histidine + 17 L-isoleucine + 4 L-proline + 12 L-threonine + 6 L-tyrosine + 10 L-leucine + 20 L-lysine + 7 L-phenylalanine + 27 L-valine in the cytoplasm. r_YGL147C_subunit_degradation, no gene assigned.
- YGL173C_peptide → YGL173C_folding in the cytoplasm. YGL173C folding into c, no gene assigned.
- YGL173C_folding → YGL173C_misfolding in the cytoplasm. YGL173C Misfolding, no gene assigned.
- YGL173C_misfolding → YGL173C_subunit in the cytoplasm. YGL173C Misfolding, no gene assigned.
- 1986 H2O + 1986 ATP + YGL173C_subunit → 1986 H+ + 1986 phosphate + 113 L-glutamate + 37 L-methionine + 66 L-alanine + 63 L-glutamine + 1986 ADP + 93 L-aspartate + 82 L-glycine + 65 L-arginine + 89 L-asparagine + 107 L-serine + 6 L-cysteine + 43 L-histidine + 95 L-isoleucine + 91 L-proline + 73 L-threonine + 13 L-tryptophan + 59 L-tyrosine + 146 L-leucine + 138 L-lysine + 78 L-phenylalanine + 72 L-valine in the cytoplasm. r_YGL173C_subunit_degradation, no gene assigned.
- YGL189C_peptide → YGL189C_folding in the cytoplasm. YGL189C folding into c, no gene assigned.
- YGL189C_folding → YGL189C_misfolding in the cytoplasm. YGL189C Misfolding, no gene assigned.
- YGL189C_misfolding → YGL189C_subunit in the cytoplasm. YGL189C Misfolding, no gene assigned.
- 154 H2O + 154 ATP + YGL189C_subunit → 154 H+ + 154 phosphate + 5 L-glutamate + 3 L-methionine + 15 L-alanine + L-glutamine + 154 ADP + 4 L-aspartate + 3 L-glycine + 16 L-arginine + 8 L-asparagine + 8 L-serine + 4 L-cysteine + 3 L-histidine + 6 L-isoleucine + 9 L-proline + L-threonine + 4 L-tyrosine + 4 L-leucine + 15 L-lysine + L-phenylalanine + 10 L-valine in the cytoplasm. r_YGL189C_subunit_degradation, no gene assigned.
- YGR027C_peptide → YGR027C_folding in the cytoplasm. YGR027C folding into c, no gene assigned.
- YGR027C_folding → YGR027C_misfolding in the cytoplasm. YGR027C Misfolding, no gene assigned.
- YGR027C_misfolding → YGR027C_subunit in the cytoplasm. YGR027C Misfolding, no gene assigned.
- 140 H2O + 140 ATP + YGR027C_subunit → 140 H+ + 140 phosphate + 5 L-glutamate + 3 L-methionine + 14 L-alanine + 5 L-glutamine + 140 ADP + 4 L-aspartate + 5 L-glycine + 7 L-arginine + 10 L-serine + 3 L-histidine + 8 L-isoleucine + 4 L-proline + 3 L-threonine + L-tryptophan + 4 L-tyrosine + 9 L-leucine + 18 L-lysine + 6 L-valine in the cytoplasm. r_YGR027C_subunit_degradation, no gene assigned.
- YGR034W_peptide → YGR034W_folding in the cytoplasm. YGR034W folding into c, no gene assigned.
- YGR034W_folding → YGR034W_misfolding in the cytoplasm. YGR034W Misfolding, no gene assigned.
- YGR034W_misfolding → YGR034W_subunit in the cytoplasm. YGR034W Misfolding, no gene assigned.
- 165 H2O + 165 ATP + YGR034W_subunit → 165 H+ + 165 phosphate + 6 L-glutamate + 2 L-methionine + 10 L-alanine + 5 L-glutamine + 165 ADP + 7 L-aspartate + 7 L-glycine + 12 L-arginine + 2 L-asparagine + 12 L-serine + 2 L-histidine + 6 L-isoleucine + 5 L-proline + 3 L-threonine + 3 L-tyrosine + 14 L-leucine + 18 L-lysine + 2 L-phenylalanine + 12 L-valine in the cytoplasm. r_YGR034W_subunit_degradation, no gene assigned.
- YGR085C_peptide → YGR085C_folding in the cytoplasm. YGR085C folding into c, no gene assigned.
- YGR085C_folding → YGR085C_misfolding in the cytoplasm. YGR085C Misfolding, no gene assigned.
- YGR085C_misfolding → YGR085C_subunit in the cytoplasm. YGR085C Misfolding, no gene assigned.
- 226 H2O + 226 ATP + YGR085C_subunit → 226 H+ + 226 phosphate + 10 L-glutamate + 5 L-methionine + 8 L-alanine + 6 L-glutamine + 226 ADP + 11 L-aspartate + 15 L-glycine + 16 L-arginine + 7 L-asparagine + 10 L-serine + L-cysteine + 3 L-histidine + 10 L-isoleucine + 5 L-proline + 12 L-threonine + L-tryptophan + 5 L-tyrosine + 11 L-leucine + 17 L-lysine + 7 L-phenylalanine + 15 L-valine in the cytoplasm. r_YGR085C_subunit_degradation, no gene assigned.
- YGR118W_peptide → YGR118W_folding in the cytoplasm. YGR118W folding into c, no gene assigned.
- YGR118W_folding → YGR118W_misfolding in the cytoplasm. YGR118W Misfolding, no gene assigned.
- YGR118W_misfolding → YGR118W_subunit in the cytoplasm. YGR118W Misfolding, no gene assigned.
- 188 H2O + 188 ATP + YGR118W_subunit → 188 H+ + 188 phosphate + 7 L-glutamate + 2 L-methionine + 9 L-alanine + 2 L-glutamine + 188 ADP + 4 L-aspartate + 16 L-glycine + 12 L-arginine + 10 L-asparagine + 10 L-serine + 2 L-cysteine + 2 L-histidine + 5 L-isoleucine + 6 L-proline + 2 L-threonine + 2 L-tryptophan + L-tyrosine + 13 L-leucine + 22 L-lysine + 6 L-phenylalanine + 13 L-valine in the cytoplasm. r_YGR118W_subunit_degradation, no gene assigned.
- YGR135W_peptide → YGR135W_folding in the cytoplasm. YGR135W folding into c, no gene assigned.
- YGR135W_folding → YGR135W_misfolding in the cytoplasm. YGR135W Misfolding, no gene assigned.
- YGR135W_misfolding → YGR135W_subunit in the cytoplasm. YGR135W Misfolding, no gene assigned.
- 335 H2O + 335 ATP + YGR135W_subunit → 335 H+ + 335 phosphate + 17 L-glutamate + 6 L-methionine + 24 L-alanine + 10 L-glutamine + 335 ADP + 22 L-aspartate + 18 L-glycine + 12 L-arginine + 8 L-asparagine + 17 L-serine + 3 L-histidine + 20 L-isoleucine + 5 L-proline + 22 L-threonine + L-tryptophan + 16 L-tyrosine + 22 L-leucine + 19 L-lysine + 5 L-phenylalanine + 12 L-valine in the cytoplasm. r_YGR135W_subunit_degradation, no gene assigned.
- YGR148C_peptide → YGR148C_folding in the cytoplasm. YGR148C folding into c, no gene assigned.
- YGR148C_folding → YGR148C_misfolding in the cytoplasm. YGR148C Misfolding, no gene assigned.
- YGR148C_misfolding → YGR148C_subunit in the cytoplasm. YGR148C Misfolding, no gene assigned.
- 201 H2O + 201 ATP + YGR148C_subunit → 201 H+ + 201 phosphate + 10 L-glutamate + 2 L-methionine + 18 L-alanine + 7 L-glutamine + 201 ADP + 3 L-aspartate + 9 L-glycine + 17 L-arginine + 4 L-asparagine + 13 L-serine + 2 L-histidine + 6 L-isoleucine + 4 L-proline + 6 L-threonine + L-tryptophan + L-tyrosine + 7 L-leucine + 29 L-lysine + 7 L-phenylalanine + 10 L-valine in the cytoplasm. r_YGR148C_subunit_degradation, no gene assigned.
- YGR214W_peptide → YGR214W_folding in the cytoplasm. YGR214W folding into c, no gene assigned.
- YGR214W_folding → YGR214W_misfolding in the cytoplasm. YGR214W Misfolding, no gene assigned.
- YGR214W_misfolding → YGR214W_subunit in the cytoplasm. YGR214W Misfolding, no gene assigned.
- 327 H2O + 327 ATP + YGR214W_subunit → 327 H+ + 327 phosphate + 27 L-glutamate + 3 L-methionine + 31 L-alanine + 9 L-glutamine + 327 ADP + 13 L-aspartate + 11 L-glycine + 15 L-arginine + 11 L-asparagine + 11 L-serine + L-cysteine + 5 L-histidine + 15 L-isoleucine + 16 L-proline + 17 L-threonine + 5 L-tryptophan + 6 L-tyrosine + 19 L-leucine + 7 L-lysine + 9 L-phenylalanine + 22 L-valine in the cytoplasm. r_YGR214W_subunit_degradation, no gene assigned.
- YGR253C_peptide → YGR253C_folding in the cytoplasm. YGR253C folding into c, no gene assigned.
- YGR253C_folding → YGR253C_misfolding in the cytoplasm. YGR253C Misfolding, no gene assigned.
- YGR253C_misfolding → YGR253C_subunit in the cytoplasm. YGR253C Misfolding, no gene assigned.
- 338 H2O + 338 ATP + YGR253C_subunit → 338 H+ + 338 phosphate + 33 L-glutamate + 7 L-methionine + 26 L-alanine + 7 L-glutamine + 338 ADP + 14 L-aspartate + 19 L-glycine + 11 L-arginine + 7 L-asparagine + 22 L-serine + 3 L-cysteine + 6 L-histidine + 15 L-isoleucine + 5 L-proline + 13 L-threonine + L-tryptophan + 8 L-tyrosine + 28 L-leucine + 15 L-lysine + 8 L-phenylalanine + 13 L-valine in the cytoplasm. r_YGR253C_subunit_degradation, no gene assigned.
- YHL001W_peptide → YHL001W_folding in the cytoplasm. YHL001W folding into c, no gene assigned.
- YHL001W_folding → YHL001W_misfolding in the cytoplasm. YHL001W Misfolding, no gene assigned.
- YHL001W_misfolding → YHL001W_subunit in the cytoplasm. YHL001W Misfolding, no gene assigned.
- 179 H2O + 179 ATP + YHL001W_subunit → 179 H+ + 179 phosphate + 5 L-glutamate + 3 L-methionine + 21 L-alanine + 7 L-glutamine + 179 ADP + 4 L-aspartate + 8 L-glycine + 11 L-arginine + 2 L-asparagine + 7 L-serine + L-cysteine + 8 L-isoleucine + 4 L-proline + 7 L-threonine + 4 L-tryptophan + L-tyrosine + 11 L-leucine + 17 L-lysine + 3 L-phenylalanine + 15 L-valine in the cytoplasm. r_YHL001W_subunit_degradation, no gene assigned.
- YHL015W_peptide → YHL015W_folding in the cytoplasm. YHL015W folding into c, no gene assigned.
- YHL015W_folding → YHL015W_misfolding in the cytoplasm. YHL015W Misfolding, no gene assigned.
- YHL015W_misfolding → YHL015W_subunit in the cytoplasm. YHL015W Misfolding, no gene assigned.
- 157 H2O + 157 ATP + YHL015W_subunit → 157 H+ + 157 phosphate + 12 L-glutamate + 3 L-methionine + 3 L-alanine + 11 L-glutamine + 157 ADP + 3 L-aspartate + 4 L-glycine + 6 L-arginine + 6 L-asparagine + 7 L-serine + 2 L-histidine + 12 L-isoleucine + 5 L-proline + 10 L-threonine + L-tryptophan + 2 L-tyrosine + 6 L-leucine + 14 L-lysine + L-phenylalanine + 14 L-valine in the cytoplasm. r_YHL015W_subunit_degradation, no gene assigned.
- YHL030W_peptide → YHL030W_folding in the cytoplasm. YHL030W folding into c, no gene assigned.
- YHL030W_folding → YHL030W_misfolding in the cytoplasm. YHL030W Misfolding, no gene assigned.
- YHL030W_misfolding → YHL030W_subunit in the cytoplasm. YHL030W Misfolding, no gene assigned.
- 2428 H2O + 2428 ATP + YHL030W_subunit → 2428 H+ + 2428 phosphate + 115 L-glutamate + 38 L-methionine + 107 L-alanine + 85 L-glutamine + 2428 ADP + 96 L-aspartate + 67 L-glycine + 72 L-arginine + 108 L-asparagine + 188 L-serine + 23 L-cysteine + 23 L-histidine + 158 L-isoleucine + 65 L-proline + 110 L-threonine + 17 L-tryptophan + 46 L-tyrosine + 222 L-leucine + 127 L-lysine + 93 L-phenylalanine + 109 L-valine in the cytoplasm. r_YHL030W_subunit_degradation, no gene assigned.
- YHL033C_peptide → YHL033C_folding in the cytoplasm. YHL033C folding into c, no gene assigned.
- YHL033C_folding → YHL033C_misfolding in the cytoplasm. YHL033C Misfolding, no gene assigned.
- YHL033C_misfolding → YHL033C_subunit in the cytoplasm. YHL033C Misfolding, no gene assigned.
- 332 H2O + 332 ATP + YHL033C_subunit → 332 H+ + 332 phosphate + 13 L-glutamate + 4 L-methionine + 35 L-alanine + 9 L-glutamine + 332 ADP + 10 L-aspartate + 13 L-glycine + 12 L-arginine + 13 L-asparagine + 11 L-serine + L-cysteine + 3 L-histidine + 10 L-isoleucine + 15 L-proline + 14 L-threonine + 2 L-tryptophan + 8 L-tyrosine + 20 L-leucine + 36 L-lysine + 7 L-phenylalanine + 21 L-valine in the cytoplasm. r_YHL033C_subunit_degradation, no gene assigned.
- YHR010W_peptide → YHR010W_folding in the cytoplasm. YHR010W folding into c, no gene assigned.
- YHR010W_folding → YHR010W_misfolding in the cytoplasm. YHR010W Misfolding, no gene assigned.
- YHR010W_misfolding → YHR010W_subunit in the cytoplasm. YHR010W Misfolding, no gene assigned.
- 176 H2O + 176 ATP + YHR010W_subunit → 176 H+ + 176 phosphate + 9 L-glutamate + 2 L-methionine + 12 L-alanine + 4 L-glutamine + 176 ADP + 2 L-aspartate + 8 L-glycine + 8 L-arginine + 3 L-asparagine + 6 L-serine + 6 L-histidine + 4 L-isoleucine + 6 L-proline + 6 L-threonine + L-tryptophan + 4 L-tyrosine + 7 L-leucine + 23 L-lysine + 9 L-phenylalanine + 17 L-valine in the cytoplasm. r_YHR010W_subunit_degradation, no gene assigned.
- YHR021C_peptide → YHR021C_folding in the cytoplasm. YHR021C folding into c, no gene assigned.
- YHR021C_folding → YHR021C_misfolding in the cytoplasm. YHR021C Misfolding, no gene assigned.
- YHR021C_misfolding → YHR021C_subunit in the cytoplasm. YHR021C Misfolding, no gene assigned.
- 106 H2O + 106 ATP + YHR021C_subunit → 106 H+ + 106 phosphate + 3 L-glutamate + 2 L-methionine + 6 L-alanine + 3 L-glutamine + 106 ADP + 2 L-aspartate + 5 L-glycine + 4 L-arginine + L-asparagine + 7 L-serine + 5 L-cysteine + 3 L-histidine + L-isoleucine + 4 L-proline + 10 L-threonine + L-tyrosine + 9 L-leucine + 7 L-lysine + 3 L-phenylalanine + 7 L-valine in the cytoplasm. r_YHR021C_subunit_degradation, no gene assigned.
- YHR027C_peptide → YHR027C_folding in the cytoplasm. YHR027C folding into c, no gene assigned.
- YHR027C_folding → YHR027C_misfolding in the cytoplasm. YHR027C Misfolding, no gene assigned.
- YHR027C_misfolding → YHR027C_subunit in the cytoplasm. YHR027C Misfolding, no gene assigned.
- 1290 H2O + 1290 ATP + YHR027C_subunit → 1290 H+ + 1290 phosphate + 98 L-glutamate + 24 L-methionine + 76 L-alanine + 34 L-glutamine + 1290 ADP + 76 L-aspartate + 67 L-glycine + 25 L-arginine + 40 L-asparagine + 75 L-serine + 8 L-cysteine + 22 L-histidine + 56 L-isoleucine + 32 L-proline + 54 L-threonine + 6 L-tryptophan + 31 L-tyrosine + 115 L-leucine + 63 L-lysine + 28 L-phenylalanine + 64 L-valine in the cytoplasm. r_YHR027C_subunit_degradation, no gene assigned.
- YHR141C_peptide → YHR141C_folding in the cytoplasm. YHR141C folding into c, no gene assigned.
- YHR141C_folding → YHR141C_misfolding in the cytoplasm. YHR141C Misfolding, no gene assigned.
- YHR141C_misfolding → YHR141C_subunit in the cytoplasm. YHR141C Misfolding, no gene assigned.
- 137 H2O + 137 ATP + YHR141C_subunit → 137 H+ + 137 phosphate + 3 L-glutamate + 2 L-methionine + 6 L-alanine + 9 L-glutamine + 137 ADP + L-aspartate + 9 L-glycine + 8 L-arginine + L-asparagine + 2 L-serine + 5 L-cysteine + 4 L-histidine + 2 L-proline + 10 L-threonine + 3 L-tyrosine + 7 L-leucine + 23 L-lysine + 5 L-phenylalanine + 7 L-valine in the cytoplasm. r_YHR141C_subunit_degradation, no gene assigned.
- YHR170W_peptide → YHR170W_folding in the cytoplasm. YHR170W folding into c, no gene assigned.
- YHR170W_folding → YHR170W_misfolding in the cytoplasm. YHR170W Misfolding, no gene assigned.
- YHR170W_misfolding → YHR170W_subunit in the cytoplasm. YHR170W Misfolding, no gene assigned.
- 673 H2O + 673 ATP + YHR170W_subunit → 673 H+ + 673 phosphate + 38 L-glutamate + 13 L-methionine + 32 L-alanine + 27 L-glutamine + 673 ADP + 39 L-aspartate + 19 L-glycine + 27 L-arginine + 24 L-asparagine + 32 L-serine + 13 L-cysteine + 14 L-histidine + 35 L-isoleucine + 20 L-proline + 31 L-threonine + 5 L-tryptophan + 16 L-tyrosine + 47 L-leucine + 31 L-lysine + 18 L-phenylalanine + 38 L-valine in the cytoplasm. r_YHR170W_subunit_degradation, no gene assigned.
- YHR200W_peptide → YHR200W_folding in the cytoplasm. YHR200W folding into c, no gene assigned.
- YHR200W_folding → YHR200W_misfolding in the cytoplasm. YHR200W Misfolding, no gene assigned.
- YHR200W_misfolding → YHR200W_subunit in the cytoplasm. YHR200W Misfolding, no gene assigned.
- 348 H2O + 348 ATP + YHR200W_subunit → 348 H+ + 348 phosphate + 25 L-glutamate + 8 L-methionine + 20 L-alanine + 24 L-glutamine + 348 ADP + 15 L-aspartate + 18 L-glycine + 14 L-arginine + 15 L-asparagine + 19 L-serine + L-cysteine + 6 L-histidine + 17 L-isoleucine + 12 L-proline + 14 L-threonine + 2 L-tyrosine + 24 L-leucine + 9 L-lysine + 12 L-phenylalanine + 14 L-valine in the cytoplasm. r_YHR200W_subunit_degradation, no gene assigned.
- YHR203C_peptide → YHR203C_folding in the cytoplasm. YHR203C folding into c, no gene assigned.
- YHR203C_folding → YHR203C_misfolding in the cytoplasm. YHR203C Misfolding, no gene assigned.
- YHR203C_misfolding → YHR203C_subunit in the cytoplasm. YHR203C Misfolding, no gene assigned.
- 339 H2O + 339 ATP + YHR203C_subunit → 339 H+ + 339 phosphate + 9 L-glutamate + 4 L-methionine + 15 L-alanine + 5 L-glutamine + 339 ADP + 18 L-aspartate + 24 L-glycine + 22 L-arginine + 10 L-asparagine + 8 L-serine + L-cysteine + 10 L-histidine + 16 L-isoleucine + 12 L-proline + 14 L-threonine + L-tryptophan + 9 L-tyrosine + 25 L-leucine + 27 L-lysine + 9 L-phenylalanine + 23 L-valine in the cytoplasm. r_YHR203C_subunit_degradation, no gene assigned.
- YIL018W_peptide → YIL018W_folding in the cytoplasm. YIL018W folding into c, no gene assigned.
- YIL018W_folding → YIL018W_misfolding in the cytoplasm. YIL018W Misfolding, no gene assigned.
- YIL018W_misfolding → YIL018W_subunit in the cytoplasm. YIL018W Misfolding, no gene assigned.
- 330 H2O + 330 ATP + YIL018W_subunit → 330 H+ + 330 phosphate + 8 L-glutamate + 3 L-methionine + 23 L-alanine + 8 L-glutamine + 330 ADP + 9 L-aspartate + 35 L-glycine + 26 L-arginine + 11 L-asparagine + 15 L-serine + 10 L-histidine + 18 L-isoleucine + 11 L-proline + 10 L-threonine + L-tryptophan + 7 L-tyrosine + 16 L-leucine + 19 L-lysine + 5 L-phenylalanine + 20 L-valine in the cytoplasm. r_YIL018W_subunit_degradation, no gene assigned.
- YIL035C_peptide → YIL035C_folding in the cytoplasm. YIL035C folding into c, no gene assigned.
- YIL035C_folding → YIL035C_misfolding in the cytoplasm. YIL035C Misfolding, no gene assigned.
- YIL035C_misfolding → YIL035C_subunit in the cytoplasm. YIL035C Misfolding, no gene assigned.
- 483 H2O + 483 ATP + YIL035C_subunit → 483 H+ + 483 phosphate + 25 L-glutamate + 13 L-methionine + 10 L-alanine + 10 L-glutamine + 483 ADP + 29 L-aspartate + 13 L-glycine + 20 L-arginine + 19 L-asparagine + 14 L-serine + 2 L-cysteine + 13 L-histidine + 30 L-isoleucine + 16 L-proline + 17 L-threonine + 7 L-tryptophan + 22 L-tyrosine + 32 L-leucine + 38 L-lysine + 20 L-phenylalanine + 23 L-valine in the cytoplasm. r_YIL035C_subunit_degradation, no gene assigned.
- YIL052C_peptide → YIL052C_folding in the cytoplasm. YIL052C folding into c, no gene assigned.
- YIL052C_folding → YIL052C_misfolding in the cytoplasm. YIL052C Misfolding, no gene assigned.
- YIL052C_misfolding → YIL052C_subunit in the cytoplasm. YIL052C Misfolding, no gene assigned.
- 157 H2O + 157 ATP + YIL052C_subunit → 157 H+ + 157 phosphate + 6 L-glutamate + 2 L-methionine + 10 L-alanine + 6 L-glutamine + 157 ADP + L-aspartate + 7 L-glycine + 13 L-arginine + 4 L-asparagine + 8 L-serine + 4 L-cysteine + 2 L-histidine + 6 L-isoleucine + 4 L-proline + 9 L-threonine + 3 L-tyrosine + 5 L-leucine + 19 L-lysine + 2 L-phenylalanine + 11 L-valine in the cytoplasm. r_YIL052C_subunit_degradation, no gene assigned.
- YIL069C_peptide → YIL069C_folding in the cytoplasm. YIL069C folding into c, no gene assigned.
- YIL069C_folding → YIL069C_misfolding in the cytoplasm. YIL069C Misfolding, no gene assigned.
- YIL069C_misfolding → YIL069C_subunit in the cytoplasm. YIL069C Misfolding, no gene assigned.
- 175 H2O + 175 ATP + YIL069C_subunit → 175 H+ + 175 phosphate + 8 L-glutamate + 2 L-methionine + 13 L-alanine + 5 L-glutamine + 175 ADP + 6 L-aspartate + 9 L-glycine + 14 L-arginine + 6 L-asparagine + 7 L-serine + L-histidine + 3 L-isoleucine + 3 L-proline + 5 L-threonine + 4 L-tyrosine + 9 L-leucine + 19 L-lysine + 7 L-phenylalanine + 15 L-valine in the cytoplasm. r_YIL069C_subunit_degradation, no gene assigned.
- YIL075C_peptide → YIL075C_folding in the cytoplasm. YIL075C folding into c, no gene assigned.
- YIL075C_folding → YIL075C_misfolding in the cytoplasm. YIL075C Misfolding, no gene assigned.
- YIL075C_misfolding → YIL075C_subunit in the cytoplasm. YIL075C Misfolding, no gene assigned.
- 1228 H2O + 1228 ATP + YIL075C_subunit → 1228 H+ + 1228 phosphate + 60 L-glutamate + 22 L-methionine + 88 L-alanine + 31 L-glutamine + 1228 ADP + 58 L-aspartate + 60 L-glycine + 33 L-arginine + 52 L-asparagine + 68 L-serine + 8 L-cysteine + 12 L-histidine + 55 L-isoleucine + 28 L-proline + 56 L-threonine + 5 L-tryptophan + 34 L-tyrosine + 104 L-leucine + 75 L-lysine + 38 L-phenylalanine + 59 L-valine in the cytoplasm. r_YIL075C_subunit_degradation, no gene assigned.
- YIL133C_peptide → YIL133C_folding in the cytoplasm. YIL133C folding into c, no gene assigned.
- YIL133C_folding → YIL133C_misfolding in the cytoplasm. YIL133C Misfolding, no gene assigned.
- YIL133C_misfolding → YIL133C_subunit in the cytoplasm. YIL133C Misfolding, no gene assigned.
- 258 H2O + 258 ATP + YIL133C_subunit → 258 H+ + 258 phosphate + 10 L-glutamate + 3 L-methionine + 24 L-alanine + 4 L-glutamine + 258 ADP + 5 L-aspartate + 13 L-glycine + 16 L-arginine + 5 L-asparagine + 11 L-serine + 4 L-histidine + 5 L-isoleucine + 8 L-proline + 8 L-threonine + L-tryptophan + 8 L-tyrosine + 18 L-leucine + 26 L-lysine + 9 L-phenylalanine + 22 L-valine in the cytoplasm. r_YIL133C_subunit_degradation, no gene assigned.
- YIR012W_peptide → YIR012W_folding in the cytoplasm. YIR012W folding into c, no gene assigned.
- YIR012W_folding → YIR012W_misfolding in the cytoplasm. YIR012W Misfolding, no gene assigned.
- YIR012W_misfolding → YIR012W_subunit in the cytoplasm. YIR012W Misfolding, no gene assigned.
- 560 H2O + 560 ATP + YIR012W_subunit → 560 H+ + 560 phosphate + 38 L-glutamate + 13 L-methionine + 24 L-alanine + 20 L-glutamine + 560 ADP + 27 L-aspartate + 37 L-glycine + 5 L-arginine + 22 L-asparagine + 32 L-serine + 11 L-cysteine + 12 L-histidine + 23 L-isoleucine + 13 L-proline + 30 L-threonine + 8 L-tryptophan + 5 L-tyrosine + 38 L-leucine + 18 L-lysine + 20 L-phenylalanine + 36 L-valine in the cytoplasm. r_YIR012W_subunit_degradation, no gene assigned.
- YJL001W_peptide → YJL001W_folding in the cytoplasm. YJL001W folding into c, no gene assigned.
- YJL001W_folding → YJL001W_misfolding in the cytoplasm. YJL001W Misfolding, no gene assigned.
- YJL001W_misfolding → YJL001W_subunit in the cytoplasm. YJL001W Misfolding, no gene assigned.
- 279 H2O + 279 ATP + YJL001W_subunit → 279 H+ + 279 phosphate + 12 L-glutamate + 5 L-methionine + 17 L-alanine + 6 L-glutamine + 279 ADP + 14 L-aspartate + 20 L-glycine + 8 L-arginine + 8 L-asparagine + 16 L-serine + 4 L-cysteine + 4 L-histidine + 17 L-isoleucine + 4 L-proline + 17 L-threonine + 2 L-tryptophan + 12 L-tyrosine + 14 L-leucine + 14 L-lysine + 6 L-phenylalanine + 16 L-valine in the cytoplasm. r_YJL001W_subunit_degradation, no gene assigned.
- YJL122W_peptide → YJL122W_folding in the cytoplasm. YJL122W folding into c, no gene assigned.
- YJL122W_folding → YJL122W_misfolding in the cytoplasm. YJL122W Misfolding, no gene assigned.
- YJL122W_misfolding → YJL122W_subunit in the cytoplasm. YJL122W Misfolding, no gene assigned.
- 227 H2O + 227 ATP + YJL122W_subunit → 227 H+ + 227 phosphate + 10 L-glutamate + 3 L-methionine + 13 L-alanine + 7 L-glutamine + 227 ADP + 8 L-aspartate + 9 L-glycine + 9 L-arginine + 12 L-asparagine + 21 L-serine + 3 L-histidine + 8 L-isoleucine + 6 L-proline + 11 L-threonine + L-tryptophan + 2 L-tyrosine + 19 L-leucine + 23 L-lysine + 3 L-phenylalanine + 8 L-valine in the cytoplasm. r_YJL122W_subunit_degradation, no gene assigned.
- YJL136C_peptide → YJL136C_folding in the cytoplasm. YJL136C folding into c, no gene assigned.
- YJL136C_folding → YJL136C_misfolding in the cytoplasm. YJL136C Misfolding, no gene assigned.
- YJL136C_misfolding → YJL136C_subunit in the cytoplasm. YJL136C Misfolding, no gene assigned.
- 113 H2O + 113 ATP + YJL136C_subunit → 113 H+ + 113 phosphate + 6 L-glutamate + 2 L-methionine + 7 L-alanine + 3 L-glutamine + 113 ADP + 7 L-aspartate + 6 L-glycine + 7 L-arginine + 6 L-asparagine + 8 L-serine + L-cysteine + L-histidine + 5 L-isoleucine + 2 L-proline + 2 L-threonine + L-tryptophan + 5 L-tyrosine + 7 L-leucine + 5 L-lysine + 7 L-valine in the cytoplasm. r_YJL136C_subunit_degradation, no gene assigned.
- YJL177W_peptide → YJL177W_folding in the cytoplasm. YJL177W folding into c, no gene assigned.
- YJL177W_folding → YJL177W_misfolding in the cytoplasm. YJL177W Misfolding, no gene assigned.
- YJL177W_misfolding → YJL177W_subunit in the cytoplasm. YJL177W Misfolding, no gene assigned.
- 239 H2O + 239 ATP + YJL177W_subunit → 239 H+ + 239 phosphate + 10 L-glutamate + 2 L-methionine + 27 L-alanine + 12 L-glutamine + 239 ADP + 3 L-aspartate + 10 L-glycine + 19 L-arginine + 8 L-asparagine + 14 L-serine + 4 L-histidine + 8 L-isoleucine + 5 L-proline + 11 L-threonine + 2 L-tryptophan + 6 L-tyrosine + 10 L-leucine + 17 L-lysine + 5 L-phenylalanine + 12 L-valine in the cytoplasm. r_YJL177W_subunit_degradation, no gene assigned.
- YJL189W_peptide → YJL189W_folding in the cytoplasm. YJL189W folding into c, no gene assigned.
- YJL189W_folding → YJL189W_misfolding in the cytoplasm. YJL189W Misfolding, no gene assigned.
- YJL189W_misfolding → YJL189W_subunit in the cytoplasm. YJL189W Misfolding, no gene assigned.
- 66 H2O + 66 ATP + YJL189W_subunit → 66 H+ + 66 phosphate + 4 L-methionine + 5 L-alanine + 4 L-glutamine + 66 ADP + 9 L-arginine + 6 L-asparagine + L-serine + 4 L-isoleucine + 2 L-proline + 3 L-threonine + 2 L-tryptophan + L-tyrosine + 2 L-leucine + 8 L-lysine + L-phenylalanine in the cytoplasm. r_YJL189W_subunit_degradation, no gene assigned.
- YJL190C_peptide → YJL190C_folding in the cytoplasm. YJL190C folding into c, no gene assigned.
- YJL190C_folding → YJL190C_misfolding in the cytoplasm. YJL190C Misfolding, no gene assigned.
- YJL190C_misfolding → YJL190C_subunit in the cytoplasm. YJL190C Misfolding, no gene assigned.
- 169 H2O + 169 ATP + YJL190C_subunit → 169 H+ + 169 phosphate + 6 L-glutamate + 4 L-methionine + 8 L-alanine + 5 L-glutamine + 169 ADP + 5 L-aspartate + 11 L-glycine + 9 L-arginine + 7 L-asparagine + 8 L-serine + L-cysteine + 4 L-histidine + 13 L-isoleucine + 3 L-proline + 5 L-threonine + L-tryptophan + 4 L-tyrosine + 10 L-leucine + 11 L-lysine + 5 L-phenylalanine + 11 L-valine in the cytoplasm. r_YJL190C_subunit_degradation, no gene assigned.
- YJL191W_peptide → YJL191W_folding in the cytoplasm. YJL191W folding into c, no gene assigned.
- YJL191W_folding → YJL191W_misfolding in the cytoplasm. YJL191W Misfolding, no gene assigned.
- YJL191W_misfolding → YJL191W_subunit in the cytoplasm. YJL191W Misfolding, no gene assigned.
- 179 H2O + 179 ATP + YJL191W_subunit → 179 H+ + 179 phosphate + 4 L-glutamate + 4 L-methionine + 18 L-alanine + 4 L-glutamine + 179 ADP + 9 L-aspartate + 15 L-glycine + 15 L-arginine + 3 L-asparagine + 8 L-serine + L-cysteine + 2 L-histidine + 6 L-isoleucine + 5 L-proline + 11 L-threonine + 2 L-tyrosine + 7 L-leucine + 9 L-lysine + 3 L-phenylalanine + 13 L-valine in the cytoplasm. r_YJL191W_subunit_degradation, no gene assigned.
- YJR094W_A_peptide → YJR094W_A_folding in the cytoplasm. YJR094W_A folding into c, no gene assigned.
- YJR094W_A_folding → YJR094W_A_misfolding in the cytoplasm. YJR094W_A Misfolding, no gene assigned.
- YJR094W_A_misfolding → YJR094W_A_subunit in the cytoplasm. YJR094W_A Misfolding, no gene assigned.
- 119 H2O + 119 ATP + YJR094W_A_subunit → 119 H+ + 119 phosphate + 3 L-glutamate + 3 L-methionine + 11 L-alanine + 3 L-glutamine + 119 ADP + L-aspartate + 9 L-glycine + 10 L-arginine + 6 L-serine + 5 L-cysteine + L-histidine + 4 L-isoleucine + 9 L-threonine + L-tryptophan + 4 L-tyrosine + 3 L-leucine + 11 L-lysine + L-phenylalanine + 8 L-valine in the cytoplasm. r_YJR094W_A_subunit_degradation, no gene assigned.
- YJR123W_peptide → YJR123W_folding in the cytoplasm. YJR123W folding into c, no gene assigned.
- YJR123W_folding → YJR123W_misfolding in the cytoplasm. YJR123W Misfolding, no gene assigned.
- YJR123W_misfolding → YJR123W_subunit in the cytoplasm. YJR123W Misfolding, no gene assigned.
- 292 H2O + 292 ATP + YJR123W_subunit → 292 H+ + 292 phosphate + 20 L-glutamate + 4 L-methionine + 24 L-alanine + 11 L-glutamine + 292 ADP + 10 L-aspartate + 10 L-glycine + 17 L-arginine + 13 L-asparagine + 9 L-serine + L-cysteine + 2 L-histidine + 17 L-isoleucine + 9 L-proline + 16 L-threonine + L-tryptophan + 3 L-tyrosine + 14 L-leucine + 15 L-lysine + 7 L-phenylalanine + 23 L-valine in the cytoplasm. r_YJR123W_subunit_degradation, no gene assigned.
- YJR145C_peptide → YJR145C_folding in the cytoplasm. YJR145C folding into c, no gene assigned.
- YJR145C_folding → YJR145C_misfolding in the cytoplasm. YJR145C Misfolding, no gene assigned.
- YJR145C_misfolding → YJR145C_subunit in the cytoplasm. YJR145C Misfolding, no gene assigned.
- 339 H2O + 339 ATP + YJR145C_subunit → 339 H+ + 339 phosphate + 9 L-glutamate + 4 L-methionine + 15 L-alanine + 5 L-glutamine + 339 ADP + 18 L-aspartate + 24 L-glycine + 22 L-arginine + 10 L-asparagine + 8 L-serine + L-cysteine + 10 L-histidine + 16 L-isoleucine + 12 L-proline + 14 L-threonine + L-tryptophan + 9 L-tyrosine + 25 L-leucine + 27 L-lysine + 9 L-phenylalanine + 23 L-valine in the cytoplasm. r_YJR145C_subunit_degradation, no gene assigned.
- YKL006W_peptide → YKL006W_folding in the cytoplasm. YKL006W folding into c, no gene assigned.
- YKL006W_folding → YKL006W_misfolding in the cytoplasm. YKL006W Misfolding, no gene assigned.
- YKL006W_misfolding → YKL006W_subunit in the cytoplasm. YKL006W Misfolding, no gene assigned.
- 179 H2O + 179 ATP + YKL006W_subunit → 179 H+ + 179 phosphate + 5 L-glutamate + 3 L-methionine + 22 L-alanine + 7 L-glutamine + 179 ADP + 4 L-aspartate + 7 L-glycine + 11 L-arginine + 2 L-asparagine + 7 L-serine + L-cysteine + 8 L-isoleucine + 4 L-proline + 7 L-threonine + 4 L-tryptophan + L-tyrosine + 11 L-leucine + 17 L-lysine + 3 L-phenylalanine + 15 L-valine in the cytoplasm. r_YKL006W_subunit_degradation, no gene assigned.
- YKL143W_peptide → YKL143W_folding in the cytoplasm. YKL143W folding into c, no gene assigned.
- YKL143W_folding → YKL143W_misfolding in the cytoplasm. YKL143W Misfolding, no gene assigned.
- YKL143W_misfolding → YKL143W_subunit in the cytoplasm. YKL143W Misfolding, no gene assigned.
- 601 H2O + 601 ATP + YKL143W_subunit → 601 H+ + 601 phosphate + 60 L-glutamate + 10 L-methionine + 24 L-alanine + 20 L-glutamine + 601 ADP + 53 L-aspartate + 20 L-glycine + 22 L-arginine + 26 L-asparagine + 37 L-serine + 7 L-histidine + 19 L-isoleucine + 16 L-proline + 13 L-threonine + L-tryptophan + 16 L-tyrosine + 32 L-leucine + 44 L-lysine + 19 L-phenylalanine + 25 L-valine in the cytoplasm. r_YKL143W_subunit_degradation, no gene assigned.
- YKL145W_peptide → YKL145W_folding in the cytoplasm. YKL145W folding into c, no gene assigned.
- YKL145W_folding → YKL145W_misfolding in the cytoplasm. YKL145W Misfolding, no gene assigned.
- YKL145W_misfolding → YKL145W_subunit in the cytoplasm. YKL145W Misfolding, no gene assigned.
- 607 H2O + 607 ATP + YKL145W_subunit → 607 H+ + 607 phosphate + 38 L-glutamate + 13 L-methionine + 32 L-alanine + 12 L-glutamine + 607 ADP + 40 L-aspartate + 36 L-glycine + 33 L-arginine + 19 L-asparagine + 26 L-serine + 6 L-cysteine + 3 L-histidine + 29 L-isoleucine + 26 L-proline + 26 L-threonine + 3 L-tryptophan + 11 L-tyrosine + 35 L-leucine + 36 L-lysine + 14 L-phenylalanine + 30 L-valine in the cytoplasm. r_YKL145W_subunit_degradation, no gene assigned.
- YKL156W_peptide → YKL156W_folding in the cytoplasm. YKL156W folding into c, no gene assigned.
- YKL156W_folding → YKL156W_misfolding in the cytoplasm. YKL156W Misfolding, no gene assigned.
- YKL156W_misfolding → YKL156W_subunit in the cytoplasm. YKL156W Misfolding, no gene assigned.
- 106 H2O + 106 ATP + YKL156W_subunit → 106 H+ + 106 phosphate + 3 L-glutamate + 2 L-methionine + 6 L-alanine + 3 L-glutamine + 106 ADP + 2 L-aspartate + 5 L-glycine + 4 L-arginine + L-asparagine + 7 L-serine + 5 L-cysteine + 3 L-histidine + 2 L-isoleucine + 4 L-proline + 10 L-threonine + L-tyrosine + 9 L-leucine + 7 L-lysine + 3 L-phenylalanine + 6 L-valine in the cytoplasm. r_YKL156W_subunit_degradation, no gene assigned.
- YKL180W_peptide → YKL180W_folding in the cytoplasm. YKL180W folding into c, no gene assigned.
- YKL180W_folding → YKL180W_misfolding in the cytoplasm. YKL180W Misfolding, no gene assigned.
- YKL180W_misfolding → YKL180W_subunit in the cytoplasm. YKL180W Misfolding, no gene assigned.
- 239 H2O + 239 ATP + YKL180W_subunit → 239 H+ + 239 phosphate + 11 L-glutamate + 2 L-methionine + 28 L-alanine + 12 L-glutamine + 239 ADP + 2 L-aspartate + 10 L-glycine + 19 L-arginine + 8 L-asparagine + 13 L-serine + 4 L-histidine + 8 L-isoleucine + 5 L-proline + 11 L-threonine + 2 L-tryptophan + 6 L-tyrosine + 10 L-leucine + 17 L-lysine + 5 L-phenylalanine + 12 L-valine in the cytoplasm. r_YKL180W_subunit_degradation, no gene assigned.
- YKR057W_peptide → YKR057W_folding in the cytoplasm. YKR057W folding into c, no gene assigned.